guanine and guanosine salvage in an organism or community that the file does not name
Subsystem of BL (cumbof/muODE), a genome-scale metabolic model of an organism or community that the file does not name. It holds 3 reactions and 2 genes.

reaction | equation | compartment | EC | gene rule | PMID
rxn00139_c0: AMP:diphosphate phospho-D-ribosyltransferase | PRPP + Adenine => PPi + H+ + AMP | cytosol | 2.4.2.7 | CP001095_1_1166 | -
rxn00915_c0: GMP:diphosphate 5-phospho-alpha-D-ribosyltransferase | PRPP + Guanine => PPi + H+ + GMP | cytosol | 2.4.2.22 | CP001095_1_1166 | -
rxn01544_c0: XMP:pyrophosphate phosphoribosyltransferase | PRPP + XAN => PPi + H+ + XMP | cytosol | 2.4.2.22 | CP001095_1_1668 | -